E. coli iJR904 (bioasp/meneco-pp): genome-scale metabolic model of an organism or community that the file does not name
File 2001.sbml in the GitHub repository bioasp/meneco-pp.

The model has 958 reactions, 904 metabolites and 0 genes. Metabolites by compartment: cytosol 618, boundary 143, extraorganism 143.
The model file names no subsystems; reactions are grouped by the subsystem or pathway that their identifiers have in BiGG, VMH, KEGG or MetaCyc, so a group may be only a fragment of its pathway.

Subsystems (reactions, genes):
- Exchange/demand reaction: 115, 0
- Alternate Carbon Metabolism: 114, 0
- Cofactor and Prosthetic Group Biosynthesis: 107, 0
- Nucleotide Salvage Pathway: 81, 0
- Transport: 76, 0
- Transport, extracellular: 75, 0
- Cell Envelope Biosynthesis: 48, 0
- Arginine and proline metabolism: 36, 0
- Oxidative Phosphorylation: 35, 0
- Membrane Lipid Metabolism: 19, 0
- Purine and Pyrimidine Biosynthesis: 18, 0
- Tyrosine, Tryptophan, and Phenylalanine Metabolism: 18, 0
- Lipopolysaccharide Biosynthesis / Recycling: 17, 0
- Reactions with no subsystem: 15, 0
- Glycolysis / Gluconeogenesis: 15, 0
- Threonine and Lysine Metabolism: 12, 0
- Valine, leucine, and isoleucine metabolism: 11, 0
- Citric Acid Cycle: 10, 0
- Pentose phosphate pathway: 9, 0
- Cysteine Metabolism: 8, 0
- Methionine Metabolism: 8, 0
- Histidine metabolism: 8, 0
- Exchange and demand reactions: 8, 0
- Pyruvate metabolism: 7, 0
- Alanine and Aspartate Metabolism: 7, 0
- Putative Transporters: 7, 0
- Folate Metabolism: 6, 0
- Glycine and Serine Metabolism: 6, 0
- Glutamate metabolism: 5, 0
- Glycerophospholipid metabolism: 5, 0
- ATP-driven transport: 4, 0
- Anaplerotic Reactions: 4, 0
- Glycine, serine, alanine, and threonine metabolism: 3, 0
- Glyoxylate Metabolism: 3, 0
- Nitrogen metabolism: 2, 0
- Fatty Acid Metabolism: 2, 0
- Methylglyoxal Metabolism: 2, 0
- Alternate Carbon: 1, 0
- Methionine and cysteine metabolism: 1, 0
- Purine catabolism: 1, 0
- Purine metabolism: 1, 0
- ARG transport: 1, 0
- Biomass and maintenance functions: 1, 0
- Glycine, serine and threonine metabolism: 1, 0
- Alternate Carbon and Nitrogen source, Amines and Polyamines Metabolism: 1, 0
- Sulfite metabolism: 1, 0
- Secondary transporters: 1, 0
- Heme synthesis: 1, 0
- Galactose metabolism: 1, 0
- Butanoate metabolism: 1, 0
- Energy Metabolism: 1, 0
- Ubiquinone and other terpenoid-quinone biosynthesis: 1, 0
- Polyprenyl Metabolism: 1, 0
- Propanoate metabolism: 1, 0
- Oxidoreduction of electron transfer metabolites: 1, 0
- ORN transport: 1, 0
- Vitamin B6 metabolism: 1, 0
- Phenylalanine metabolism: 1, 0
- Peptidoglycan Metabolism: 1, 0
- Purine synthesis: 1, 0
- Fructose and mannose metabolism: 1, 0
- PEP-dependent transporter: 1, 0
- Selenoamino acid metabolism: 1, 0
- ROS Detoxification: 1, 0
- SUCC transport: 1, 0
- FUM transport: 1, 0
- Thiamine metabolism: 1, 0
- Starch and sucrose metabolism: 1, 0
- Glyoxylate and dicarboxylate metabolism: 1, 0